Propanoate metabolism in Bifidobacterium longum longum BBMN68
Subsystem of AGORA2 Bifidobacterium longum longum BBMN68, a genome-scale metabolic model of Bifidobacterium longum longum BBMN68, version 2.01. It holds 5 reactions and 8 genes.

1. Acetoacetyl Coenzyme A:Acetate Coa-Transferase (AACOAT), EC 6.2.1.16
   Acetoacetate + ATP + Coenzyme A → Acetoacetyl-CoA + AMP + Diphosphate  (cytosol)
   Genes: 890402.8.peg.1061 or 890402.8.peg.615 or 890402.8.peg.381 or 890402.8.peg.1840

2. 2-Methylisocitrate Dehydratase (MICITDr), EC 4.2.1.99
   (Z)-but-2-ene-1,2,3-tricarboxylate + Water ⇌ (2S,3R)-3-hydroxybutane-1,2,3-tricarboxylate  (cytosol)
   Genes: 890402.8.peg.295

3. 2-Oxobutanoate formate lyase (OBTFL), EC 2.3.1.54
   2-Oxobutanoate + Coenzyme A → Formate + Propanoyl-CoA  (cytosol)
   Genes: 890402.8.peg.722

4. Phosphate acetyltransferase (PTA2), EC 2.3.1.8
   hydrogenphosphate + Propanoyl-CoA → Coenzyme A + Propanoyl phosphate  (cytosol)
   Genes: 890402.8.peg.751

5. Propionate kinase (PPAKr), EC 2.7.2.1
   ADP + Propanoyl phosphate ⇌ ATP + Propionate  (cytosol)
   Genes: 890402.8.peg.752